Path2Models BMID000000141555: Glycerophospholipid metabolism
Organism: Staphylococcus aureus (strain MRSA252)
15 reactions and 16 genes.
The model assigns no subsystems; reactions are grouped by the KEGG pathway of their KEGG reaction, so a group may be only a fragment of its pathway. Arrows are two-way because the pipeline did not curate directions.

- H2O + sn-glycero-3-phosphoethanolamine zwitterion ⇌ H(+) + ethanolamine + sn-glycerol 3-phosphate(2-) in the intracellular. sn-Glycero-3-phosphoethanolamine glycerophosphohydrolase (EC 3.1.4.2, 3.1.4.46), encoded by SAR0037 or SAR0220 or SAR0921 or SAR1094 or SAR1798.
- CoA + 1-acyl-sn-glycerol 3-phosphate ⇌ acyl-CoA + sn-glycerol 3-phosphate(2-) in the intracellular. acyl-CoA:sn-glycerol-3-phosphate 1-O-acyltransferase (EC 2.3.1.15), encoded by SAR1205 or SAR1365.
- a 1,2-diacylglycerol-3-phosphate + CoA ⇌ 1-acyl-sn-glycerol 3-phosphate + acyl-CoA in the intracellular. acyl-CoA:1-acyl-sn-glycerol-3-phosphate 2-O-acyltransferase (EC 2.3.1.51), encoded by SAR1804.
- H(+) + NADH(2-) + glycerone phosphate ⇌ sn-glycerol 3-phosphate(2-) + NAD(+) in the intracellular. sn-Glycerol-3-phosphate:NAD+ 2-oxidoreductase (EC 1.1.1.261, 1.1.1.8, 1.1.1.94), encoded by SAR1483.
- H(+) + NADPH + glycerone phosphate ⇌ NADP(+) + sn-glycerol 3-phosphate(2-) in the intracellular. sn-Glycerol-3-phosphate:NADP+ 2-oxidoreductase (EC 1.1.1.261, 1.1.1.94), encoded by SAR1483.
- H(+) + sn-glycerol 3-phosphate(2-) + FAD ⇌ H(+) + FADH2 + glycerone phosphate in the intracellular. sn-Glycerol-3-phosphate:(acceptor) 2-oxidoreductase (EC 1.1.5.3, 1.1.99.5), encoded by SAR1276.
- H(+) + diphosphate(3-) + CDP-glycerol(2-) ⇌ H(+) + CTP(3-) + sn-glycerol 3-phosphate(2-) in the intracellular. CTP:sn-glycerol-3-phosphate cytidylyltransferase (EC 2.7.7.39), encoded by SAR0651.
- H(+) + diphosphate(3-) + a CDP-diacylglycerol ⇌ H(+) + a 1,2-diacylglycerol-3-phosphate + CTP(3-) in the intracellular. CTP:phosphatidate cytidyltransferase (EC 2.7.7.41), encoded by SAR1237.
- H(+) + a 1,2-diacylglycerol-3-phosphate + ADP ⇌ ATP + 1,2-diacyl-sn-glycerol in the intracellular. ATP:1,2-diacylglycerol 3-phosphotransferase (EC 2.7.1.107), encoded by SAR1646.
- 1,2-diacyl-sn-glycerol + phosphate ⇌ a 1,2-diacylglycerol-3-phosphate + H2O in the intracellular. 1,2-diacyl-sn-glycerol 3-phosphate phosphohydrolase (EC 3.1.3.4, 3.1.3.81), encoded by SAR1646.
- H(+) + a 1,2-diacylglycerol-3-phosphate + CDP ⇌ 1,2-diacyl-sn-glycerol + CTP(3-) in the intracellular. CTP:1,2-diacyl-sn-glycerol 3-phosphotransferase (EC 2.7.1.174), encoded by SAR1646.
- H2O + L-alpha-glycerophosphocholine ⇌ H(+) + sn-glycerol 3-phosphate(2-) + choline in the intracellular. sn-Glycero-3-phosphocholine glycerophosphohydrolase (EC 3.1.4.2, 3.1.4.46), encoded by SAR0037 or SAR0220 or SAR0921 or SAR1094 or SAR1798.
- H(+) + CMP + 3-(3-sn-phosphatidyl)-sn-glycerol 1-phosphate ⇌ a CDP-diacylglycerol + sn-glycerol 3-phosphate(2-) in the intracellular. CDP-diacylglycerol:sn-glycerol-3-phosphate 3-phosphatidyltransferase (EC 2.7.8.5), encoded by SAR1259.
- H(+) + CMP + a cardiolipin ⇌ a CDP-diacylglycerol + sn-glycerol 3-phosphate(2-) in the intracellular. CDP-diacylglycerol:phosphatidylglycerol 3-phosphatidyltransferase (EC 2.7.8.-, 2.7.8.5), encoded by SAR1328 or SAR2177.
- alditol + a cardiolipin ⇌ 2 sn-glycerol 3-phosphate(2-) in the intracellular. R07390 (EC 2.7.8.-), encoded by SAR1328 or SAR2177.

Genes: SAR1804, SAR1205, SAR1365, SAR1646, SAR0037, SAR0220, SAR0921, SAR1094, SAR1798, SAR1483, SAR1276, SAR1237, SAR0651, SAR1259, SAR1328, SAR2177